De Novo Triacylglycerol Biosynthesis TG(18:0/18:1(9Z)/18:4(6Z,9Z,12Z,15Z)) (SMP0018481, PW019356)

Organism: Homo sapiens
Category: Metabolic

Description:
A triglyceride (TG, triacylglycerol, TAG, or triacylglyceride) is an ester derived from glycerol and three fatty acids. Triglycerides are the main constituents of body fat in humans and other animals, as well as vegetable fat. They are also present in the blood to enable the bidirectional transference of adipose fat and blood glucose from the liver, and are a major component of human skin oils. (Wikipedia) De novo biosynthesis of triglycerides is also known as the phosphatidic acid pathway, and it is mainly associated with the liver and adipose tissue. All membrane-localized enzymes are coloured dark green in the image. First, dihydroxyacetone phosphate (or glycerone phosphate) from glycolysis is used by the cytosolic enzyme glycerol-3-phosphate dehydrogenase [NAD(+)] to synthesize sn-glycerol 3-phosphate. Second, the mitochondrial outer membrane enzyme glycerol-3-phosphate acyltransferase esterifies an acyl-group to the sn-1 position of sn-glycerol 3-phosphate to form 1-acyl-sn-glycerol 3-phosphate (lysophosphatidic acid or LPA). The next three steps are localized to the endoplasmic reticulum membrane. The enzyme 1-acyl-sn-glycerol-3-phosphate acyltransferase converts LPA into phosphatidic acid (1,2-diacyl-sn-glycerol 3-phosphate) by esterifying an acyl-group to the sn-2 position of the glycerol backbone. Next, magnesium-dependent phosphatidate phosphatase catalyzes the conversion of phosphatidic acid into diacylglycerol. Last, the enzyme diacylglycerol O-acyltransferase synthesizes triacylglycerol from diacylglycerol and a fatty acyl-CoA.

Reactions:
1. NADH + Dihydroxyacetone phosphate + Hydrogen Ion => NAD + Glycerol 3-phosphate; enzyme: Glycerol-3-phosphate dehydrogenase [NAD(+)], cytoplasmic (GPD1)
2. Stearoyl-CoA + Glycerol 3-phosphate => Coenzyme A + LPA(18:0/0:0); enzyme: Glycerol-3-phosphate acyltransferase 1, mitochondrial (GPAM)
3. LPA(18:0/0:0) + Oleoyl-CoA => Coenzyme A + PA(18:0/18:1(9Z)); enzyme: 1-acyl-sn-glycerol-3-phosphate acyltransferase alpha (AGPAT1)
4. Water + PA(18:0/18:1(9Z)) => DG(18:0/18:1(9Z)/0:0) + Phosphate; enzyme: Phosphatidate phosphatase LPIN1 (LPIN1)
5. DG(18:0/18:1(9Z)/0:0) + Stearidonoyl-CoA => Coenzyme A + TG(18:0/18:1(9Z)/18:4(6Z,9Z,12Z,15Z)); enzyme: Diacylglycerol O-acyltransferase 1 (DGAT1)

Linked pathways:
Glycolysis via Dihydroxyacetone phosphate

Proteins:
Glycerol-3-phosphate acyltransferase 1, mitochondrial (GPAM, Q9HCL2); Glycerol-3-phosphate dehydrogenase [NAD(+)], cytoplasmic (GPD1, P21695); 1-acyl-sn-glycerol-3-phosphate acyltransferase alpha (AGPAT1, Q99943); Diacylglycerol O-acyltransferase 1 (DGAT1, O75907); Phosphatidate phosphatase LPIN1 (LPIN1, Q14693)

Metabolites:
Coenzyme A; DG(18:0/18:1(9Z)/0:0); Dihydroxyacetone phosphate; Glycerol 3-phosphate; Hydrogen Ion; LPA(18:0/0:0); NAD; NADH; Oleoyl-CoA; PA(18:0/18:1(9Z)); Phosphate; Stearidonoyl-CoA; Stearoyl-CoA; TG(18:0/18:1(9Z)/18:4(6Z,9Z,12Z,15Z)); Water

References:
PMID 18238778, PMID 21873652, PMID 16214399, PMID 8944226, PMID 24549054, PMID 7772607, PMID 14702039, PMID 17974005